SRR9221915.asm1 (Gibbons-Lab/2021_microbiome_course_data): Heavy Metal Tolerance
Organism: an organism or community that the file does not name
4 reactions and 1 gene.
The model file names no subsystems; reactions are grouped by the subsystem or pathway that their identifiers have in BiGG, VMH, KEGG or MetaCyc, so a group may be only a fragment of its pathway.

- Cadmium [cytosol] + H+ [periplasm] → Cadmium [extracellular space] + H+ [cytosol]. Cadmium  Cd2  transport out via proton antiport  cytosolexternal, encoded by k141_54_371.
- Cadmium [periplasm] + H+ [periplasm] → Cadmium [extracellular space] + H+ [cytosol]. Cadmium  Cd2  transport out via proton antiport  periplasmexternal, encoded by k141_54_371.
- H+ [periplasm] + Zinc [cytosol] → H+ [cytosol] + Zinc [extracellular space]. Zinc  Zn2  transport out via proton antiport  cytosolexternal, encoded by k141_54_371.
- H+ [periplasm] + Zinc [periplasm] → H+ [cytosol] + Zinc [extracellular space]. Zinc  Zn2  transport out via proton antiport  periplasmexternal, encoded by k141_54_371.